Threonine and Lysine Metabolism in an organism or community that the file does not name
Subsystem of SRR9274824.asm1 (Gibbons-Lab/2021_microbiome_course_data), a genome-scale metabolic model of an organism or community that the file does not name. It holds 16 reactions and 19 genes.
The model file names no subsystems; reactions are grouped by the subsystem or pathway that their identifiers have in BiGG, VMH, KEGG or MetaCyc, so a group may be only a fragment of its pathway.

1. Aspartate kinase (ASPK), EC 2.7.2.4
   L-Aspartate + ATP <-> 4-Phospho-L-aspartate + ADP  (cytosol)
   Genes: k141_46_25 or k141_57_5

2. Aspartate-semialdehyde dehydrogenase (ASAD), EC 1.2.1.11
   L-Aspartate 4-semialdehyde + NADP+ + Phosphate <-> 4-Phospho-L-aspartate + H+ + NADPH  (cytosol)
   Genes: k141_46_23

3. L-allo-threonine dehydrogenase (ATHRDHr), EC 1.1.1.381
   L-Allo-threonine + NADP+ <-> L-2-Amino-3-oxobutanoate + H+ + NADPH  (cytosol)

4. Homoserine dehydrogenase (NADPH) (HSDy), EC 1.1.1.3
   L-Homoserine + NADP+ <-> L-Aspartate 4-semialdehyde + H+ + NADPH  (cytosol)
   Genes: k141_46_25 or k141_4_28

5. Dihydrodipicolinate synthase (DHDPS)
   L-Aspartate 4-semialdehyde + Pyruvate -> 2,3-Dihydrodipicolinate + 2 H2O + H+  (cytosol)
   Genes: k141_41_17

6. Dihydrodipicolinate reductase (NADPH) (DHDPRy), EC 1.3.1.26
   2,3-Dihydrodipicolinate + H+ + NADPH -> NADP+ + 2,3,4,5-Tetrahydrodipicolinate  (cytosol)
   Genes: k141_41_16

7. Tetrahydrodipicolinate succinylase (THDPS), EC 2.3.1.117
   H2O + Succinyl-CoA + 2,3,4,5-Tetrahydrodipicolinate -> CoA + N-Succinyl-2-L-amino-6-oxoheptanedioate  (cytosol)
   Genes: k141_23_8

8. Succinyldiaminopimelate transaminase (SDPTA), EC 2.6.1.17
   2-Oxoglutarate + N-Succinyl-LL-2,6-diaminoheptanedioate <-> L-Glutamate + N-Succinyl-2-L-amino-6-oxoheptanedioate  (cytosol)
   Genes: k141_42_96 or k141_48_41 or k141_58_34 or k141_7_20

9. Homoserine kinase (HSK), EC 2.7.1.39
   ATP + L-Homoserine -> ADP + H+ + O-Phospho-L-homoserine  (cytosol)
   Genes: k141_4_29

10. Threonine synthase (THRS), EC 4.2.3.1
   H2O + O-Phospho-L-homoserine -> Phosphate + L-Threonine  (cytosol)
   Genes: k141_42_123

11. Threonine aldolase (THRA), EC 4.1.2.48, 4.1.2.5
   L-Threonine -> Acetaldehyde + Glycine  (cytosol)
   Genes: k141_42_124 or k141_42_53

12. Succinyl-diaminopimelate desuccinylase (SDPDS), EC 3.5.1.18
   H2O + N-Succinyl-LL-2,6-diaminoheptanedioate -> LL-2,6-Diaminoheptanedioate + Succinate  (cytosol)
   Genes: k141_4_34

13. Diaminopimelate epimerase (DAPE), EC 5.1.1.7
   LL-2,6-Diaminoheptanedioate <-> Meso-2,6-Diaminoheptanedioate  (cytosol)
   Genes: k141_21_117

14. Diaminopimelate decarboxylase (DAPDC), EC 4.1.1.20
   Meso-2,6-Diaminoheptanedioate + H+ -> CO2 + L-Lysine  (cytosol)
   Genes: k141_4_27

15. Lysine decarboxylase (LYSDC), EC 4.1.1.18
   H+ + L-Lysine -> 1,5-Diaminopentane + CO2  (cytosol)
   Genes: k141_1_1

16. L-allo-Threonine Aldolase (THRA2)
   L-Allo-threonine -> Acetaldehyde + Glycine  (cytosol)
   Genes: k141_42_124

Genes: k141_46_23, k141_46_25, k141_57_5, k141_4_27, k141_21_117, k141_41_16, k141_41_17, k141_4_28, k141_4_29, k141_1_1, k141_4_34, k141_42_96, k141_48_41, k141_58_34, k141_7_20, k141_23_8, k141_42_124, k141_42_53, k141_42_123